Carbon metabolism - Corynebacterium pseudotuberculosis FRC41
KEGG pathway cpu01200
Organism: Corynebacterium pseudotuberculosis FRC41 (Prokaryotes > Bacteria > Actinomycetota > Corynebacterium)
Projected from a reference pathway through KEGG orthologs, so not all of it need apply to this organism.
Class: Pathway map

Carbon metabolism is the most basic aspect of life. This map presents an overall view of central carbon metabolism, where the number of carbons is shown for each compound denoted by a circle, excluding a cofactor (CoA, CoM, THF, or THMPT) that is replaced by an asterisk. The map contains carbon utilization pathways of glycolysis (map00010), pentose phosphate pathway (map00030), and citrate cycle (map00020), and six known carbon fixation pathways (map00710 and map00720) as well as some pathways of methane metabolism (map00680). The six carbon fixation pathways are: (1) reductive pentose phosphate cycle (Calvin cycle) in plants and cyanobacteria that perform oxygenic photosynthesis, (2) reductive citrate cycle in photosynthetic green sulfur bacteria and some chemolithoautotrophs, (3) 3-hydroxypropionate bi-cycle in photosynthetic green nonsulfur bacteria, two variants of 4-hydroxybutyrate pathways in Crenarchaeota called (4) hydroxypropionate-hydroxybutyrate cycle and (5) dicarboxylate-hydroxybutyrate cycle, and (6) reductive acetyl-CoA pathway in methanogenic bacteria.

## Pentose phosphate pathway (Pentose phosphate cycle) (module M00004, complete in this genome)
(1) beta-D-Glucose 6-phosphate => D-Glucono-1,5-lactone 6-phosphate. beta-D-Glucose 6-phosphate + NADP+ <=> D-Glucono-1,5-lactone 6-phosphate + NADPH + H+ (R02736, EC 1.1.1.363, 1.1.1.49). Catalysed by glucose-6-phosphate 1-dehydrogenase: CPFRC_05550. Alternatively: beta-D-Glucose 6-phosphate + NAD+ <=> D-Glucono-1,5-lactone 6-phosphate + NADH + H+ (R10907, EC 1.1.1.363). Catalysed by glucose-6-phosphate 1-dehydrogenase: CPFRC_05550.
(2) D-Glucono-1,5-lactone 6-phosphate => 6-Phospho-D-gluconate. D-Glucono-1,5-lactone 6-phosphate + H2O <=> 6-Phospho-D-gluconate (R02035, EC 3.1.1.31). Catalysed by 6-phosphogluconolactonase: pgl (CPFRC_05560).
(3) 6-Phospho-D-gluconate => D-Ribulose 5-phosphate. 6-Phospho-D-gluconate + NADP+ <=> D-Ribulose 5-phosphate + CO2 + NADPH + H+ (R01528, EC 1.1.1.44). Catalysed by 6-phosphogluconate dehydrogenase: gndA (CPFRC_05075). Alternatively: 6-Phospho-D-gluconate + NAD+ <=> D-Ribulose 5-phosphate + CO2 + NADH + H+ (R10221, EC 1.1.1.343). Catalysed by 6-phosphogluconate dehydrogenase: gndA.
(4) D-Ribulose 5-phosphate <=> D-Xylulose 5-phosphate (R01529, EC 5.1.3.1). Catalysed by ribulose-phosphate 3-epimerase: rpe (CPFRC_05635).
(5) From the product of step 3: D-Ribulose 5-phosphate <=> D-Ribose 5-phosphate. D-Ribose 5-phosphate <=> D-Ribulose 5-phosphate (R01056, EC 5.3.1.6). Catalysed by ribose 5-phosphate isomerase B: CPFRC_08090.
(6) D-Ribose 5-phosphate + D-Xylulose 5-phosphate <=> Sedoheptulose 7-phosphate + D-Glyceraldehyde 3-phosphate. Sedoheptulose 7-phosphate + D-Glyceraldehyde 3-phosphate <=> D-Ribose 5-phosphate + D-Xylulose 5-phosphate (R01641, EC 2.2.1.1). Catalysed by transketolase: CPFRC_05540.
(7) Sedoheptulose 7-phosphate + D-Glyceraldehyde 3-phosphate <=> D-Erythrose 4-phosphate + D-Fructose 6-phosphate (R08575, EC 2.2.1.2). Catalysed by transaldolase: tal (CPFRC_05545).
(8) D-Erythrose 4-phosphate + D-Xylulose 5-phosphate <=> D-Fructose 6-phosphate + D-Glyceraldehyde 3-phosphate. D-Fructose 6-phosphate + D-Glyceraldehyde 3-phosphate <=> D-Erythrose 4-phosphate + D-Xylulose 5-phosphate (R01067, EC 2.2.1.1). Catalysed by transketolase: CPFRC_05540.
(9) D-Fructose 6-phosphate <=> alpha-D-Glucose 6-phosphate. alpha-D-Glucose 6-phosphate <=> D-Fructose 6-phosphate (R13199, EC 5.3.1.9). Catalysed by glucose-6-phosphate isomerase: CPFRC_03215.
(10) alpha-D-Glucose 6-phosphate <=> beta-D-Glucose 6-phosphate (R02739, EC 5.3.1.9). Catalysed by glucose-6-phosphate isomerase: CPFRC_03215.

## Glycolysis (Embden-Meyerhof pathway), glucose => pyruvate (module M00001, complete in this genome)
(1) alpha-D-Glucose => alpha-D-Glucose 6-phosphate. ATP + alpha-D-Glucose <=> ADP + alpha-D-Glucose 6-phosphate (R01786, EC 2.7.1.2). Catalysed by glucokinase: CPFRC_07140, CPFRC_10415. Alternatively: Polyphosphate + alpha-D-Glucose <=> Polyphosphate + alpha-D-Glucose 6-phosphate (R02189, EC 2.7.1.63). Catalysed by polyphosphate glucokinase: CPFRC_06100.
(2) alpha-D-Glucose 6-phosphate <=> D-Fructose 6-phosphate. Reaction R13199 (CPFRC_03215), as in step 9 of module M00004.
(3) D-Fructose 6-phosphate => D-Fructose 1,6-bisphosphate. ATP + D-Fructose 6-phosphate <=> ADP + D-Fructose 1,6-bisphosphate (R00756, EC 2.7.1.11). Catalysed by ATP-dependent phosphofructokinase / diphosphate-dependent phosphofructokinase: CPFRC_04420.
(4) D-Fructose 1,6-bisphosphate <=> Glycerone phosphate + D-Glyceraldehyde 3-phosphate (R01068, EC 4.1.2.13). Catalysed by fructose-bisphosphate aldolase, class II: fbaA (CPFRC_09415).
(5) Glycerone phosphate <=> D-Glyceraldehyde 3-phosphate. D-Glyceraldehyde 3-phosphate <=> Glycerone phosphate (R01015, EC 5.3.1.1). Catalysed by triosephosphate isomerase (TIM): CPFRC_05575.
(6) D-Glyceraldehyde 3-phosphate <=> 3-Phospho-D-glyceroyl phosphate. D-Glyceraldehyde 3-phosphate + Orthophosphate + NAD+ <=> 3-Phospho-D-glyceroyl phosphate + NADH + H+ (R01061, EC 1.2.1.12). Catalysed by glyceraldehyde 3-phosphate dehydrogenase (phosphorylating): CPFRC_03485, gap (CPFRC_05585).
(7) 3-Phospho-D-glyceroyl phosphate <=> 3-Phospho-D-glycerate. ATP + 3-Phospho-D-glycerate <=> ADP + 3-Phospho-D-glyceroyl phosphate (R01512, EC 2.7.2.3). Catalysed by phosphoglycerate kinase: pgk (CPFRC_05580).
(8) 3-Phospho-D-glycerate <=> 2-Phospho-D-glycerate. 2-Phospho-D-glycerate <=> 3-Phospho-D-glycerate (R01518, EC 5.4.2.11). Catalysed by 2,3-bisphosphoglycerate-dependent phosphoglycerate mutase: CPFRC_01325.
(9) 2-Phospho-D-glycerate <=> Phosphoenolpyruvate. 2-Phospho-D-glycerate <=> Phosphoenolpyruvate + H2O (R00658, EC 4.2.1.11). Catalysed by enolase 1/2/3: CPFRC_03585.
(10) Phosphoenolpyruvate => Pyruvate. ATP + Pyruvate <=> ADP + Phosphoenolpyruvate (R00200, EC 2.7.1.40). Catalysed by pyruvate kinase: pyk (CPFRC_06805).

## Citrate cycle (TCA cycle, Krebs cycle) (module M00009, complete in this genome)
(1) Acetyl-CoA + Oxaloacetate <=> Citrate. Citrate + CoA <=> Acetyl-CoA + H2O + Oxaloacetate (R00351, EC 2.3.3.1). Catalysed by citrate synthase: CPFRC_03050.
(2) Citrate => Isocitrate. Citrate <=> cis-Aconitate + H2O (R01325, EC 4.2.1.3). Catalysed by aconitate hydratase A / 2-methylisocitrate dehydratase: acnA (CPFRC_05435). Then: Isocitrate <=> cis-Aconitate + H2O (R01900, EC 4.2.1.3). Catalysed by aconitate hydratase A / 2-methylisocitrate dehydratase: acnA. Alternatively: Citrate <=> Isocitrate (R01324, EC 4.2.1.3). Catalysed by aconitate hydratase A / 2-methylisocitrate dehydratase: acnA.
(3) Isocitrate => 2-Oxoglutarate. Isocitrate + NADP+ <=> Oxalosuccinate + NADPH + H+ (R01899, EC 1.1.1.42). Catalysed by isocitrate dehydrogenase: CPFRC_02320. Then: Oxalosuccinate <=> 2-Oxoglutarate + CO2 (R00268, EC 1.1.1.42). Catalysed by isocitrate dehydrogenase: CPFRC_02320. Alternatively: Isocitrate + NADP+ <=> 2-Oxoglutarate + CO2 + NADPH + H+ (R00267, EC 1.1.1.42). Catalysed by isocitrate dehydrogenase: CPFRC_02320.
(4) 2-Oxoglutarate + Enzyme N6-(lipoyl)lysine => [Dihydrolipoyllysine-residue succinyltransferase] S-succinyldihydrolipoyllysine. 2-Oxoglutarate + Thiamin diphosphate <=> 3-Carboxy-1-hydroxypropyl-ThPP + CO2 (R00621, EC 1.2.4.2). Catalysed by multifunctional 2-oxoglutarate metabolism enzyme: CPFRC_04010. Then: 3-Carboxy-1-hydroxypropyl-ThPP + Enzyme N6-(lipoyl)lysine <=> [Dihydrolipoyllysine-residue succinyltransferase] S-succinyldihydrolipoyllysine + Thiamin diphosphate (R03316, EC 1.2.4.2). Catalysed by multifunctional 2-oxoglutarate metabolism enzyme: CPFRC_04010. Alternatively: 2-Oxoglutarate + Enzyme N6-(lipoyl)lysine <=> [Dihydrolipoyllysine-residue succinyltransferase] S-succinyldihydrolipoyllysine + CO2 (R01700, EC 1.2.4.2). Catalysed by multifunctional 2-oxoglutarate metabolism enzyme: CPFRC_04010.
(5) [Dihydrolipoyllysine-residue succinyltransferase] S-succinyldihydrolipoyllysine => Succinyl-CoA + Enzyme N6-(dihydrolipoyl)lysine. Succinyl-CoA + Enzyme N6-(dihydrolipoyl)lysine <=> CoA + [Dihydrolipoyllysine-residue succinyltransferase] S-succinyldihydrolipoyllysine (R02570, EC 2.3.1.61). Catalysed by multifunctional 2-oxoglutarate metabolism enzyme: CPFRC_04010.
(6) Enzyme N6-(dihydrolipoyl)lysine => Enzyme N6-(lipoyl)lysine. Enzyme N6-(dihydrolipoyl)lysine + NAD+ <=> Enzyme N6-(lipoyl)lysine + NADH + H+ (R07618, EC 1.8.1.4). Catalysed by dihydrolipoyl dehydrogenase: lpdA (CPFRC_01235).
(7) Succinyl-CoA <=> Succinate. Succinyl-CoA + Acetate <=> Acetyl-CoA + Succinate (R10343, EC 2.8.3.18). Catalysed by succinyl-CoA:acetate CoA-transferase: CPFRC_08645.
(8) Succinate <=> Fumarate. Quinone + Succinate <=> Hydroquinone + Fumarate (R02164, EC 1.3.5.1). Catalysed by succinate dehydrogenase flavoprotein subunit: sdhA (CPFRC_01250); succinate dehydrogenase iron-sulfur subunit: CPFRC_01255; succinate dehydrogenase cytochrome b subunit: CPFRC_01245.
(9) Fumarate <=> (S)-Malate. (S)-Malate <=> Fumarate + H2O (R01082, EC 4.2.1.2). Catalysed by fumarate hydratase, class II: CPFRC_03705.
(10) (S)-Malate => Oxaloacetate. (S)-Malate + NAD+ <=> Oxaloacetate + NADH + H+ (R00342, EC 1.1.1.37). Catalysed by malate dehydrogenase: CPFRC_08030. Alternatively: (S)-Malate + Quinone <=> Oxaloacetate + Hydroquinone (R00361, EC 1.1.5.4). Catalysed by malate dehydrogenase (quinone): mqo (CPFRC_06530).

## Glycine cleavage system (module M00621, complete in this genome)
(1) Glycine + Lipoylprotein <=> [Protein]-S8-aminomethyldihydrolipoyllysine + CO2 (R03425, EC 1.4.4.2). Catalysed by glycine cleavage system P protein (glycine dehydrogenase): gcvP (CPFRC_07240).
(2) [Protein]-S8-aminomethyldihydrolipoyllysine + Tetrahydrofolate <=> Dihydrolipoylprotein + 5,10-Methylenetetrahydrofolate + Ammonia (R04125, EC 2.1.2.10). Catalysed by glycine cleavage system T protein (aminomethyltransferase): gcvT (CPFRC_07245).
(3) Dihydrolipoylprotein => Lipoylprotein. Dihydrolipoylprotein + NAD+ <=> Lipoylprotein + NADH + H+ (R03815, EC 1.8.1.4). Catalysed by dihydrolipoyl dehydrogenase: lpdA.
(4) From the substrate of step 2: Glycine + Tetrahydrofolate => Ammonia + 5,10-Methylenetetrahydrofolate. Glycine + Tetrahydrofolate + NAD+ <=> 5,10-Methylenetetrahydrofolate + Ammonia + CO2 + NADH + H+ (R01221, EC 1.4.1.27). Catalysed by glycine cleavage system P protein (glycine dehydrogenase): gcvP; dihydrolipoyl dehydrogenase: lpdA; glycine cleavage system T protein (aminomethyltransferase): gcvT; glycine cleavage system H protein: gcvH (CPFRC_07250).

## Serine biosynthesis, glycerate-3P => serine (module M00020, complete in this genome)
(1) 3-Phospho-D-glycerate => 3-Phosphonooxypyruvate. 3-Phospho-D-glycerate + NAD+ <=> 3-Phosphonooxypyruvate + NADH + H+ (R01513, EC 1.1.1.95). Catalysed by D-3-phosphoglycerate dehydrogenase / 2-oxoglutarate reductase: CPFRC_04500.
(2) 3-Phosphonooxypyruvate => O-Phospho-L-serine. O-Phospho-L-serine + 2-Oxoglutarate <=> 3-Phosphonooxypyruvate + L-Glutamate (R04173, EC 2.6.1.52). Catalysed by phosphoserine aminotransferase: serC (CPFRC_03045).
(3) O-Phospho-L-serine => L-Serine. O-Phospho-L-serine + H2O <=> L-Serine + Orthophosphate (R00582, EC 3.1.3.3). Catalysed by phosphoserine phosphatase: serB (CPFRC_08390).

## Propanoyl-CoA metabolism, propanoyl-CoA => succinyl-CoA (module M00741, complete in this genome)
(1) Propanoyl-CoA => (S)-Methylmalonyl-CoA. ATP + Propanoyl-CoA + HCO3- <=> ADP + Orthophosphate + (S)-Methylmalonyl-CoA (R01859, EC 6.4.1.3). Catalysed by acetyl-CoA/propionyl-CoA/long-chain acyl-CoA carboxylase, biotin carboxylase, biotin carboxyl carrier protein: CPFRC_02420; propionyl-CoA/long-chain acyl-CoA carboxylase carboxyl transferase subunit: CPFRC_02465, CPFRC_02470; acyl-CoA carboxylase epsilon subunit: CPFRC_02460.
(2) (S)-Methylmalonyl-CoA => (R)-Methylmalonyl-CoA. (R)-Methylmalonyl-CoA <=> (S)-Methylmalonyl-CoA (R02765, EC 5.1.99.1). Catalysed by methylmalonyl-CoA/ethylmalonyl-CoA epimerase: mce (CPFRC_04295).
(3) (R)-Methylmalonyl-CoA <=> Succinyl-CoA (R00833, EC 5.4.99.2). Catalysed by methylmalonyl-CoA mutase: scpA (CPFRC_05380), CPFRC_05385.

## Cysteine biosynthesis, serine => cysteine (module M00021, complete in this genome)
(1) L-Serine => O-Acetyl-L-serine. L-Serine + Acetyl-CoA <=> O-Acetyl-L-serine + CoA (R00586, EC 2.3.1.30). Catalysed by serine O-acetyltransferase: cysE (CPFRC_08585).
(2) O-Acetyl-L-serine + Hydrogen sulfide => L-Cysteine. O-Acetyl-L-serine + Hydrogen sulfide <=> L-Cysteine + Acetate (R00897, EC 2.5.1.47). Catalysed by cysteine synthase: cysK (CPFRC_08580).

## Phosphate acetyltransferase-acetate kinase pathway, acetyl-CoA => acetate (module M00579, complete in this genome)
(1) Acetyl-CoA <=> Acetyl phosphate. Acetyl-CoA + Orthophosphate <=> CoA + Acetyl phosphate (R00230, EC 2.3.1.8). Catalysed by phosphate acetyltransferase: CPFRC_09280.
(2) Acetyl phosphate <=> Acetate. ATP + Acetate <=> ADP + Acetyl phosphate (R00315, EC 2.7.2.1). Catalysed by acetate kinase: CPFRC_09275.

## Reductive pentose phosphate cycle (Calvin cycle) (module M00165, partly present)
(1) CO2 + D-Ribulose 1,5-bisphosphate => 3-Phospho-D-glycerate. Reaction R00024. No gene is listed for this step.
(2) 3-Phospho-D-glycerate <=> 3-Phospho-D-glyceroyl phosphate. Reaction R01512 (pgk), as in step 7 of module M00001.
(3) 3-Phospho-D-glyceroyl phosphate <=> D-Glyceraldehyde 3-phosphate. Reaction R01061 (CPFRC_03485, gap), as in step 6 of module M00001.
(4) D-Glyceraldehyde 3-phosphate <=> Glycerone phosphate. Reaction R01015 (CPFRC_05575), as in step 5 of module M00001.
(5) D-Glyceraldehyde 3-phosphate + Glycerone phosphate <=> D-Fructose 1,6-bisphosphate. Reaction R01068 (fbaA), as in step 4 of module M00001.
(6) D-Fructose 1,6-bisphosphate => D-Fructose 6-phosphate. D-Fructose 1,6-bisphosphate + H2O <=> D-Fructose 6-phosphate + Orthophosphate (R00762, EC 3.1.3.11). Catalysed by fructose-1,6-bisphosphatase II: glpX (CPFRC_03710).
(7) D-Fructose 6-phosphate + D-Glyceraldehyde 3-phosphate <=> D-Erythrose 4-phosphate + D-Xylulose 5-phosphate. Reaction R01067 (CPFRC_05540), as in step 8 of module M00004.
(8) D-Erythrose 4-phosphate + Glycerone phosphate => Sedoheptulose 1,7-bisphosphate. Sedoheptulose 1,7-bisphosphate <=> Glycerone phosphate + D-Erythrose 4-phosphate (R01829, EC 4.1.2.13). Catalysed by fructose-bisphosphate aldolase, class II: fbaA.
(9) From the product of step 7: D-Erythrose 4-phosphate + D-Fructose 6-phosphate <=> Sedoheptulose 7-phosphate + D-Glyceraldehyde 3-phosphate. Reaction R08575 (tal), as in step 7 of module M00004.
(10) From the product of step 8: Sedoheptulose 1,7-bisphosphate => Sedoheptulose 7-phosphate. Reaction R01845. No gene is listed for this step.
(11) Sedoheptulose 7-phosphate + D-Glyceraldehyde 3-phosphate <=> D-Ribose 5-phosphate + D-Xylulose 5-phosphate. Reaction R01641 (CPFRC_05540), as in step 6 of module M00004.
(12) D-Ribose 5-phosphate <=> D-Ribulose 5-phosphate. Reaction R01056 (CPFRC_08090), as in step 5 of module M00004.
(13) From the product of step 11: D-Xylulose 5-phosphate <=> D-Ribulose 5-phosphate. Reaction R01529 (rpe), as in step 4 of module M00004.
(14) D-Ribulose 5-phosphate => D-Ribulose 1,5-bisphosphate. Reaction R01523. No gene is listed for this step.

## Further reactions
Acetyl-CoA => Malonyl-CoA. ATP + Acetyl-CoA + HCO3- <=> ADP + Orthophosphate + Malonyl-CoA (R00742, EC 6.4.1.2). Catalysed by acetyl-CoA/propionyl-CoA/long-chain acyl-CoA carboxylase, biotin carboxylase, biotin carboxyl carrier protein: CPFRC_02420.
Phosphoenolpyruvate => Oxaloacetate. Orthophosphate + Oxaloacetate <=> H2O + Phosphoenolpyruvate + CO2 (R00345, EC 4.1.1.31). Catalysed by phosphoenolpyruvate carboxylase: CPFRC_05570.
(2S)-Ethylmalonyl-CoA <=> (2R)-Ethylmalonyl-CoA (R09979, EC 5.1.99.1). Catalysed by methylmalonyl-CoA/ethylmalonyl-CoA epimerase: mce.
Pyruvate => Oxaloacetate. ATP + Pyruvate + HCO3- <=> ADP + Orthophosphate + Oxaloacetate (R00344, EC 6.4.1.1). Catalysed by pyruvate carboxylase: CPFRC_02405.
Hydrogen peroxide => Oxygen. 2 Hydrogen peroxide <=> Oxygen + 2 H2O (R00009, EC 1.11.1.6). Catalysed by catalase: CPFRC_00900.
Glycine => L-Serine. 5,10-Methylenetetrahydrofolate + Glycine + H2O <=> Tetrahydrofolate + L-Serine (R00945, EC 2.1.2.1). Catalysed by glycine hydroxymethyltransferase: CPFRC_03660.
Formate + Tetrahydrofolate => 10-Formyltetrahydrofolate. Tetrahydrofolate + Formate + ATP <=> ADP + Orthophosphate + 10-Formyltetrahydrofolate (R00943, EC 6.3.4.3). Catalysed by formate--tetrahydrofolate ligase: CPFRC_05255.
10-Formyltetrahydrofolate => 5,10-Methenyltetrahydrofolate. 5,10-Methenyltetrahydrofolate + H2O <=> 10-Formyltetrahydrofolate + H+ (R01655, EC 3.5.4.9). Catalysed by methylenetetrahydrofolate dehydrogenase (NADP+) / methenyltetrahydrofolate cyclohydrolase: CPFRC_02265.
5,10-Methenyltetrahydrofolate => 5,10-Methylenetetrahydrofolate. 5,10-Methylenetetrahydrofolate + NADP+ <=> 5,10-Methenyltetrahydrofolate + NADPH (R01220, EC 1.5.1.5). Catalysed by methylenetetrahydrofolate dehydrogenase (NADP+) / methenyltetrahydrofolate cyclohydrolase: CPFRC_02265.
5,10-Methylenetetrahydrofolate => 5-Methyltetrahydrofolate. 5-Methyltetrahydrofolate + NAD+ <=> 5,10-Methylenetetrahydrofolate + NADH + H+ (R07168, EC 1.5.1.54). Catalysed by methylenetetrahydrofolate reductase (NADH): CPFRC_07095.
D-Ribose 5-phosphate <=> 5-Phospho-alpha-D-ribose 1-diphosphate. ATP + D-Ribose 5-phosphate <=> AMP + 5-Phospho-alpha-D-ribose 1-diphosphate (R01049, EC 2.7.6.1). Catalysed by ribose-phosphate pyrophosphokinase: CPFRC_03540.
(Z)-But-2-ene-1,2,3-tricarboxylate <=> (2S,3R)-3-Hydroxybutane-1,2,3-tricarboxylate. (2S,3R)-3-Hydroxybutane-1,2,3-tricarboxylate <=> (Z)-But-2-ene-1,2,3-tricarboxylate + H2O (R04425, EC 4.2.1.99). Catalysed by aconitate hydratase A / 2-methylisocitrate dehydratase: acnA.
Pyruvate => Acetyl-CoA. Pyruvate + CoA + NAD+ <=> Acetyl-CoA + CO2 + NADH + H+ (R00209, EC 1.2.1.104). Catalysed by pyruvate dehydrogenase E1 component: aceE (CPFRC_07550); dihydrolipoyl dehydrogenase: lpdA.
2-Oxoglutarate => Succinyl-CoA. 2-Oxoglutarate + CoA + NAD+ <=> Succinyl-CoA + CO2 + NADH + H+ (R08549, EC 1.2.1.105). Catalysed by dihydrolipoyl dehydrogenase: lpdA; multifunctional 2-oxoglutarate metabolism enzyme: CPFRC_04010.
alpha-D-Glucose 6-phosphate <=> beta-D-Fructose 6-phosphate (R02740, EC 5.3.1.9). Catalysed by glucose-6-phosphate isomerase: CPFRC_03215.
L-Serine => Ammonia + Pyruvate. L-Serine <=> Pyruvate + Ammonia (R00220, EC 4.3.1.17, 4.3.1.19). Catalysed by L-serine dehydratase: CPFRC_01870, CPFRC_05840; threonine dehydratase: ilvA (CPFRC_06930).
D-Gluconic acid => 6-Phospho-D-gluconate. ATP + D-Gluconic acid <=> ADP + 6-Phospho-D-gluconate (R01737, EC 2.7.1.12). Catalysed by gluconokinase: CPFRC_00725.

## Modules complete in this genome
Serine biosynthesis, glycerate-3P => serine (M00020)
Cysteine biosynthesis, serine => cysteine (M00021)
Citrate cycle, first carbon oxidation, oxaloacetate => 2-oxoglutarate (M00010)
Citrate cycle, second carbon oxidation, 2-oxoglutarate => oxaloacetate (M00011)
Glycolysis, core module involving three-carbon compounds (M00002)
Pentose phosphate pathway (Pentose phosphate cycle) (M00004)
PRPP biosynthesis, ribose-5P => PRPP (M00005)
Pentose phosphate pathway, oxidative phase, glucose-6P => ribulose-5P (M00006)
Glycolysis (Embden-Meyerhof pathway), glucose => pyruvate (M00001)
Pentose phosphate pathway, non-oxidative phase, fructose-6P => ribose-5P (M00007)
Citrate cycle (TCA cycle, Krebs cycle) (M00009)
Propanoyl-CoA metabolism, propanoyl-CoA => succinyl-CoA (M00741)
Glycine cleavage system (M00621)
Phosphate acetyltransferase-acetate kinase pathway, acetyl-CoA => acetate (M00579)
CAM (Crassulacean acid metabolism), dark (M00168)
